Amino sugar and nucleotide sugar metabolism in Clostridium botulinum (strain 230613 / Type F)
Subsystem of Path2Models BMID000000142743, a genome-scale metabolic model of Clostridium botulinum (strain 230613 / Type F). It holds 30 reactions and 34 genes.
The model assigns no subsystems; reactions are grouped by the KEGG pathway of their KEGG reaction, so a group may be only a fragment of its pathway. Arrows are two-way because the pipeline did not curate directions.

1. UTP:alpha-D-glucose-1-phosphate uridylyltransferase (MNXR37123_i), EC 2.7.7.9
   H(+) + diphosphate(3-) + UDP-D-glucose(2-) ⇌ H(+) + UTP (3-) + alpha-D-glucose 1-phosphate(2-)  (intracellular)
   Genes: CBF_3161

2. alpha-D-Glucose 1-phosphate 1,6-phosphomutase (MNXR34277_i), EC 5.4.2.10, 5.4.2.2, 5.4.2.5, 5.4.2.6, 5.4.2.8
   alpha-D-glucose 6-phosphate(2-) ⇌ alpha-D-glucose 1-phosphate(2-)  (intracellular)
   Genes: CBF_3163

3. UTP:N-acetyl-alpha-D-glucosamine-1-phosphate uridylyltransferase (MNXR5200_i), EC 2.7.7.23
   H(+) + diphosphate(3-) + UDP-N-acetyl-alpha-D-glucosamine(2-) ⇌ H(+) + UTP (3-) + N-acetyl-alpha-D-glucosamine 1-phosphate(2-)  (intracellular)
   Genes: CBF_3732

4. Acetyl-CoA:D-glucosamine-1-phosphate N-acetyltransferase (MNXR2417_i), EC 2.3.1.157
   H(+) + CoA + N-acetyl-alpha-D-glucosamine 1-phosphate(2-) ⇌ acetyl-CoA(4-) + alpha-D-glucosamine 1-phosphate(1-)  (intracellular)
   Genes: CBF_3732

5. acetyl-CoA:D-glucosamine-6-phosphate N-acetyltransferase (MNXR375_i), EC 2.3.1.4
   H(+) + CoA + N-acetyl-D-glucosamine 6-phosphate ⇌ acetyl-CoA(4-) + 2-ammonio-2-deoxy-D-glucopyranose 6-phosphate(1-)  (intracellular)
   Genes: CBF_2876

6. L-glutamine:D-fructose-6-phosphate isomerase (deaminating) (MNXR37162_i), EC 2.6.1.16
   L-glutamine zwitterion + beta-D-fructofuranose 6-phosphate(2-) ⇌ 2-ammonio-2-deoxy-D-glucopyranose 6-phosphate(1-) + L-glutamate  (intracellular)
   Genes: CBF_3576 or CBF_0077 or CBF_2875

7. D-glucosamine-6-phosphate aminohydrolase (ketol isomerizing) (MNXR37125_i), EC 3.5.99.6
   H2O + 2-ammonio-2-deoxy-D-glucopyranose 6-phosphate(1-) ⇌ NH4(+) + beta-D-fructofuranose 6-phosphate(2-)  (intracellular)
   Genes: CBF_2875 or CBF_0077 or CBF_3576

8. alpha-D-Glucose 6-phosphate ketol-isomerase (MNXR35757_i), EC 5.3.1.9
   beta-D-fructofuranose 6-phosphate(2-) ⇌ alpha-D-glucose 6-phosphate(2-)  (intracellular)
   Genes: CBF_3431

9. Protein-N(pai)-phosphohistidine:sugar N(pai)-phosphotransferase (MNXR15133_i), EC 2.7.1.69
   2 H(+) + alpha-D-glucose 6-phosphate(2-) + Protein histidine ⇌ D-glucopyranose + Protein N(pi)-phospho-L-histidine  (intracellular)
   Genes: CBF_0309 or CBF_0320 or CBF_0329 or CBF_0331 or CBF_1667 or CBF_2796 or CBF_2882

10. Protein-N(pai)-phosphohistidine:sugar N(pai)-phosphotransferase (MNXR18215_i), EC 2.7.1.69
   2 H(+) + N-acetyl-beta-muramate 6-phosphate + Protein histidine ⇌ N-acetylmuramate + Protein N(pi)-phospho-L-histidine  (intracellular)
   Genes: CBF_0320 or CBF_0331 or CBF_2796 or CBF_2882

11. Protein-N(pai)-phosphohistidine:sugar N(pai)-phosphotransferase (MNXR15961_i), EC 2.7.1.69
   2 H(+) + N-acetyl-D-glucosamine 6-phosphate + Protein histidine ⇌ N-acetyl-D-glucosamine + Protein N(pi)-phospho-L-histidine  (intracellular)
   Genes: CBF_2883

12. D-Mannitol:NAD+ 2-oxidoreductase (MNXR35573_i), EC 3.2.1.14
   H2O + chitin ⇌ N-acetyl-D-glucosamine + chitin  (intracellular)
   Genes: CBF_1121 or CBF_1144 or CBF_2874

13. [1,4-(N-Acetyl-beta-D-glucosaminyl)]n glycanohydrolase (MNXR35709_i), EC 3.2.1.14
   H2O + chitin ⇌ N-acetyl-D-glucosaminide + chitin  (intracellular)
   Genes: CBF_1121 or CBF_1144 or CBF_2874

14. ATP:alpha-D-glucose 6-phosphotransferase (MNXR14890_i), EC 2.7.1.1, 2.7.1.2
   H(+) + alpha-D-glucose 6-phosphate(2-) + ADP ⇌ ATP + alpha-D-glucose  (intracellular)
   Genes: CBF_1665

15. Polyphosphate:D-glucose 6-phosphotransferase (MNXR14977_i), EC 2.7.1.63
   an oligophosphate + alpha-D-glucose ⇌ an oligophosphate + alpha-D-glucose 6-phosphate(2-)  (intracellular)
   Genes: CBF_1665

16. D-mannose-6-phosphate aldose-ketose-isomerase (MNXR35641_i), EC 5.3.1.8
   beta-D-fructofuranose 6-phosphate(2-) ⇌ D-mannopyranose 6-phosphate(2-)  (intracellular)
   Genes: CBF_0458

17. N-Acetyl-D-glucosamine-6-phosphate amidohydrolase (MNXR542_i), EC 3.5.1.25
   H2O + N-acetyl-D-glucosamine 6-phosphate ⇌ acetate + 2-ammonio-2-deoxy-D-glucopyranose 6-phosphate(1-)  (intracellular)
   Genes: CBF_2876

18. UDP-glucose 4-epimerase (MNXR55998_i), EC 5.1.3.2
   UDP-D-glucose(2-) ⇌ UDP-alpha-D-galactose  (intracellular)
   Genes: CBF_2126 or CBF_2738 or CBF_2821

19. UDP-N-acetyl-D-glucosamine 2-epimerase (MNXR55977_i), EC 3.2.1.-, 3.2.1.183, 5.1.3.14
   H2O + UDP-N-acetyl-alpha-D-glucosamine(2-) ⇌ H(+) + UDP + N-acetyl-alpha-D-mannosamine  (intracellular)
   Genes: CBF_0176

20. phosphoenolpyruvate:N-acetyl-D-mannosamine C-(1-carboxyvinyl)transferase (phosphate-hydrolysing, 2-carboxy-2-oxoethyl-forming) (MNXR59284_i), EC 2.5.1.56, 4.1.3.19
   H2O + N-acetyl-alpha-D-mannosamine + phosphoenolpyruvate ⇌ N-acetylneuraminate + phosphate  (intracellular)
   Genes: CBF_2739 or CBF_2767

21. CTP:N-acetylneuraminate cytidylyltransferase (MNXR1223_i), EC 2.7.7.43
   H(+) + diphosphate(3-) + CMP-N-acetyl-beta-neuraminate ⇌ N-acetylneuraminate + CTP(3-)  (intracellular)
   Genes: CBF_2765

22. CTP:N-glycoloylneuraminate cytidylyltransferase (MNXR15600_i), EC 2.7.7.43
   H(+) + diphosphate(3-) + CMP-N-glycoloyl-beta-neuraminate(2-) ⇌ N-glycoloylneuraminate + CTP(3-)  (intracellular)
   Genes: CBF_2765

23. UDP-N-acetyl-D-glucosamine 2-epimerase (MNXR55976_i), EC 5.1.3.14
   UDP-N-acetyl-alpha-D-glucosamine(2-) ⇌ UDP-N-acetyl-alpha-D-mannosamine  (intracellular)
   Genes: CBF_0176

24. Phosphoenolpyruvate:UDP-N-acetyl-D-glucosamine 1-carboxyvinyl-transferase (MNXR55980_i), EC 2.5.1.7
   UDP-N-acetyl-alpha-D-glucosamine(2-) + phosphoenolpyruvate ⇌ UDP-N-acetyl-3-O-(1-carboxylatovinyl)-alpha-D-glucosamine + phosphate  (intracellular)
   Genes: CBF_0187 or CBF_3753

25. UDP-N-acetylmuramate:NADP+ oxidoreductase (MNXR56251_i), EC 1.1.1.158
   H(+) + NADH(2-) + UDP-N-acetyl-3-O-(1-carboxylatovinyl)-alpha-D-glucosamine ⇌ UDP-N-acetyl-alpha-D-muramate + NAD(+)  (intracellular)
   Genes: CBF_3545

26. UDP-N-acetyl-D-glucosamine:NAD+ 6-oxidoreductase (MNXR56579_i), EC 1.1.1.136
   H2O + UDP-N-acetyl-alpha-D-glucosamine(2-) + 2 NAD(+) ⇌ 3 H(+) + 2 NADH(2-) + UDP-N-2-acetamido-2-deoxy-alpha-D-glucuronate  (intracellular)
   Genes: CBF_3156

27. UDP-N-acetylmuramate:NADP+ oxidoreductase (MNXR55988_i), EC 1.1.1.158
   H(+) + UDP-N-acetyl-3-O-(1-carboxylatovinyl)-alpha-D-glucosamine + NADPH ⇌ NADP(+) + UDP-N-acetyl-alpha-D-muramate  (intracellular)
   Genes: CBF_3545

28. N-acetylmuramate 6-phosphate hydro-lyase (N-acetyl-D-glucosamine 6-phosphate forming) (MNXR393_i), EC 4.2.1.126
   (R)-lactate + N-acetyl-D-glucosamine 6-phosphate ⇌ N-acetyl-beta-muramate 6-phosphate + H2O  (intracellular)
   Genes: CBF_1419

29. 2,3-diacetamido-2,3-dideoxy-alpha-D-glucuronate 2-epimerase (MNXR18951_i), EC 5.1.3.23
   UDP-2,3-diacetamido-2,3-dideoxy-alpha-D-glucuronate ⇌ UDP-2,3-diacetamido-2,3-dideoxy-alpha-D-mannuronate  (intracellular)
   Genes: CBF_3148

30. phosphoenolpyruvate:N-acetyl-D-mannosamine-6-phosphate C-(1-carboxyvinyl)transferase (phosphate-hydrolysing, 2-carboxy-2-oxoethyl-forming) (MNXR54955_i), EC 2.5.1.56, 2.5.1.57
   N-acetyl-D-mannosamine-6-phosphate + H2O + phosphoenolpyruvate ⇌ N-acetylneuraminate-9-phosphate + phosphate  (intracellular)
   Genes: CBF_2739 or CBF_2767

Genes: CBF_0309, CBF_0320, CBF_0329, CBF_0331, CBF_1667, CBF_2796, CBF_2882, CBF_3431, CBF_3163, CBF_1665, CBF_3161, CBF_0458, CBF_2126, CBF_2738, CBF_2821, CBF_3576, CBF_0077, CBF_2875, CBF_3732, CBF_0176, CBF_2765, CBF_2876, CBF_0187, CBF_3753, CBF_3545, CBF_2739, CBF_2767, CBF_1419, CBF_3156, CBF_1121, CBF_1144, CBF_2874, CBF_2883, CBF_3148